Carbon fixation pathways in prokaryotes - Cutibacterium acnes KCOM 1861 (= ChDC B594)
KEGG pathway cacn00720
Organism: Cutibacterium acnes KCOM 1861 (= ChDC B594) (Prokaryotes > Bacteria > Actinomycetota > Cutibacterium)
The steps and any description are KEGG's general ones. This genome's genes are matched to them by orthology.
Class: Metabolism > Energy metabolism

Carbon fixation is an important pathway for autotrophs living in various environments. Plants and cyanobacteria fix CO2 as organic compounds using solar energy mainly by the reductive pentose phosphate cycle (also called Calvin cycle, Calvin-Benson cycle, or Calvin-Benson-Bassham cycle). There are, at least, five additional carbon fixation pathways known to exist in autotrophic bacteria and archaea, which differ in reducing compounds, energy source, and oxygen sensitivity of enzymes. (i) The reductive citric acid cycle (Arnon-Buchanan cycle) is found in microaerophiles and anaerobes, such as green sulfur bacteria. In one complete turn of this cycle, four molecules of CO2 are fixed by the enzymes that are sensitive to oxygen, resulting in the production of one molecule of oxaloacetate, which is itself an intermediate of the cycle. (ii) The reductive acetyl-CoA pathway (Wood-Ljungdahl pathway) is found in strictly anaerobic bacteria and archaea (Proteobacteria, Planctomycetes, Spirochaetes, and Euryarchaeota), some of which are methane-forming. A bifunctional enzyme, carbon monoxide dehydrogenase/acetyl-CoA synthase, catalyzes the reactions from CO2 to CO and from CO2 to a methyl group, and then to generate acetyl-CoA. (iii) The 3-hydroxypropionate bicycle is found in some green non-sulphur bacteria of the family Chloroflexaceae. In one complete turn of this bicycle, three molecules of bicarbonate are converted into one molecule of pyruvate. In addition, this bicycle provides the secondary benefit of useful intermediates for biosynthesis: acetyl-CoA, glyoxylate, and succinyl-CoA. (iv) The hydroxypropionate-hydroxybutyrate cycle is found in aerobic Crenarchaeota, Acidianus, Metallosphaera, and Sulfolobales. Some of the intermediates and the carboxylation reactions are the same as in the 3-hydroxypropionate bicycle. One complete turn of this cycle generates two molecules of acetyl-CoA, one of which is reutilized in the the cycle and the other is removed for cell material biosynthesis. (v) The dicarboxylate-hydroxybutyrate cycle was named after its intermediates: succinate (a kind of dicarboxylate) and hydroxybutyrate. This cycle has been found only in Ignicoccus hospitals, a strictly anaerobic hyperthermophilic archaea. Recent genome study suggests that this cycle may exist in Desulfurococcales (to which Ignicoccus belongs) and Thermoproteales (a taxon close to the origin of archaea). The first half of the cycle, from acetyl-CoA to succinate-CoA, corresponds to the reductive citric acid cycle and the latter half of the cycle, from succinate-CoA to two molecules of acetyl-CoA, corresponds to the hydroxypropionate-hydroxybutyrate cycle.

## Reductive citrate cycle (Arnon-Buchanan cycle) (module M00173, partly present)
(1) Acetyl-CoA => Pyruvate. 2 Reduced ferredoxin + Acetyl-CoA + CO2 + 2 H+ <=> 2 Oxidized ferredoxin + Pyruvate + CoA (R01196, EC 1.2.7.1, 1.2.7.11). Catalysed by 2-oxoglutarate/2-oxoacid ferredoxin oxidoreductase subunit alpha: RN83_09820; 2-oxoglutarate/2-oxoacid ferredoxin oxidoreductase subunit beta: RN83_09825; pyruvate-ferredoxin/flavodoxin oxidoreductase: RN83_01255. Alternatively: Pyruvate + CoA + Oxidized flavodoxin <=> Acetyl-CoA + CO2 + Reduced flavodoxin (R10866, EC 1.2.8.1). Catalysed by pyruvate-ferredoxin/flavodoxin oxidoreductase: RN83_01255.
(2) Pyruvate => Phosphoenolpyruvate. ATP + Pyruvate + Orthophosphate <=> AMP + Phosphoenolpyruvate + Diphosphate (R00206, EC 2.7.9.1). Catalysed by pyruvate, orthophosphate dikinase: RN83_10540.
(3) Phosphoenolpyruvate => Oxaloacetate. Reaction R00345. No gene is listed for this step.
(4) Oxaloacetate => (S)-Malate. (S)-Malate + NAD+ <=> Oxaloacetate + NADH + H+ (R00342, EC 1.1.1.37). Catalysed by malate dehydrogenase: RN83_09025.
(5) (S)-Malate <=> Fumarate. (S)-Malate <=> Fumarate + H2O (R01082, EC 4.2.1.2). Catalysed by fumarate hydratase, class II: fumC (RN83_00085).
(6) Fumarate <=> Succinate. Quinone + Succinate <=> Hydroquinone + Fumarate (R02164, EC 1.3.5.1). Catalysed by succinate dehydrogenase flavoprotein subunit: sdhA (RN83_05110), sdhA (RN83_07645); succinate dehydrogenase iron-sulfur subunit: RN83_05115, RN83_07640; succinate dehydrogenase cytochrome b subunit: RN83_05105, RN83_07650.
(7) Succinate => Succinyl-CoA. ATP + Succinate + CoA <=> ADP + Orthophosphate + Succinyl-CoA (R00405, EC 6.2.1.5). Catalysed by succinyl-CoA synthetase alpha subunit: RN83_09095; succinyl-CoA synthetase beta subunit: RN83_09100.
(8) Succinyl-CoA => 2-Oxoglutarate. 2 Reduced ferredoxin + Succinyl-CoA + CO2 + 2 H+ <=> 2 Oxidized ferredoxin + 2-Oxoglutarate + CoA (R01197, EC 1.2.7.11, 1.2.7.3). Catalysed by 2-oxoglutarate/2-oxoacid ferredoxin oxidoreductase subunit alpha: RN83_09820; 2-oxoglutarate/2-oxoacid ferredoxin oxidoreductase subunit beta: RN83_09825.
(9) 2-Oxoglutarate => Isocitrate. Isocitrate + NADP+ <=> 2-Oxoglutarate + CO2 + NADPH + H+ (R00267, EC 1.1.1.42). Catalysed by isocitrate dehydrogenase: RN83_09015.
(10) Isocitrate => cis-Aconitate. Isocitrate <=> cis-Aconitate + H2O (R01900, EC 4.2.1.3). Catalysed by aconitate hydratase: acnA (RN83_05670).
(11) cis-Aconitate => Citrate. Citrate <=> cis-Aconitate + H2O (R01325, EC 4.2.1.3). Catalysed by aconitate hydratase: acnA.
(12) Citrate => (3S)-Citryl-CoA. Reaction R01322. No gene is listed for this step.
(13) (3S)-Citryl-CoA => Oxaloacetate + Acetyl-CoA. Reaction R00354. No gene is listed for this step.

## Further reactions
(S)-Methylmalonyl-CoA => (R)-Methylmalonyl-CoA. (R)-Methylmalonyl-CoA <=> (S)-Methylmalonyl-CoA (R02765, EC 5.1.99.1). Catalysed by methylmalonyl-CoA/ethylmalonyl-CoA epimerase: RN83_05890.
(R)-Methylmalonyl-CoA <=> Succinyl-CoA (R00833, EC 5.4.99.2). Catalysed by methylmalonyl-CoA mutase: RN83_03545, RN83_03550.
3-Methylfumaryl-CoA => (3S)-Citramalyl-CoA. 3-Methylfumaryl-CoA + H2O <=> (3S)-Citramalyl-CoA (R09282, EC 4.2.1.153). Catalysed by 3-methylfumaryl-CoA hydratase: RN83_11230.
Formate + Tetrahydrofolate => 10-Formyltetrahydrofolate. Tetrahydrofolate + Formate + ATP <=> ADP + Orthophosphate + 10-Formyltetrahydrofolate (R00943, EC 6.3.4.3). Catalysed by formate--tetrahydrofolate ligase: RN83_00660.
10-Formyltetrahydrofolate => 5,10-Methenyltetrahydrofolate. 5,10-Methenyltetrahydrofolate + H2O <=> 10-Formyltetrahydrofolate + H+ (R01655, EC 3.5.4.9). Catalysed by methylenetetrahydrofolate dehydrogenase (NADP+) / methenyltetrahydrofolate cyclohydrolase: RN83_09040.
5,10-Methenyltetrahydrofolate => 5,10-Methylenetetrahydrofolate. 5,10-Methylenetetrahydrofolate + NADP+ <=> 5,10-Methenyltetrahydrofolate + NADPH (R01220, EC 1.5.1.5). Catalysed by methylenetetrahydrofolate dehydrogenase (NADP+) / methenyltetrahydrofolate cyclohydrolase: RN83_09040.
